# Cardiolipin Biosynthesis CL(13:0/13:0/13:0/i-22:0) (SMP0303058)

Organism: Mus musculus
Category: Metabolite Pathway / Metabolic

## Description
Cardiolipin (CL) is an important component of the inner mitochondrial membrane where it constitutes about 20% of the total lipid composition. It is essential for the optimal function of numerous enzymes that are involved in mitochondrial energy metabolism (Wikipedia). Cardiolipin biosynthesis occurs mainly in the mitochondria, but there also exists an alternative synthesis route for CDP-diacylglycerol that takes place in the endoplasmic reticulum. This second route may supplement this pathway. All membrane-localized enzymes are coloured dark green in the image. First, dihydroxyacetone phosphate (or glycerone phosphate) from glycolysis is used by the cytosolic enzyme glycerol-3-phosphate dehydrogenase [NAD(+)] to synthesize sn-glycerol 3-phosphate. Second, the mitochondrial outer membrane enzyme glycerol-3-phosphate acyltransferase esterifies an acyl-group to the sn-1 position of sn-glycerol 3-phosphate to form 1-acyl-sn-glycerol 3-phosphate (lysophosphatidic acid or LPA). Third, the enzyme 1-acyl-sn-glycerol-3-phosphate acyltransferase converts LPA into phosphatidic acid (PA or 1,2-diacyl-sn-glycerol 3-phosphate) by esterifying an acyl-group to the sn-2 position of the glycerol backbone. PA is then transferred to the inner mitochondrial membrane to continue cardiolipin synthesis. Fourth, magnesium-dependent phosphatidate cytidylyltransferase catalyzes the conversion of PA into CDP-diacylglycerol. Fifth, CDP-diacylglycerol--glycerol-3-phosphate 3-phosphatidyltransferase synthesizes phosphatidylglycerophosphate (PGP). Sixth, phosphatidylglycerophosphatase and protein-tyrosine phosphatase dephosphorylates PGP to form phosphatidylglycerol (PG). Last, cardiolipin synthase catalyzes the synthesis of cardiolipin by transferring a phosphatidyl group from a second CDP-diacylglycerol to PG. It requires a divalent metal cation cofactor.

## Reactions among these elements
1. Dihydroxyacetone phosphate + NADH => Glycerol 3-phosphate + NAD; catalysed by Glycerol-3-phosphate dehydrogenase [NAD(+)], cytoplasmic (Gpd1)

## Proteins
Glycerol-3-phosphate dehydrogenase [NAD(+)], cytoplasmic (Gpd1, P13707); Glycerol-3-phosphate dehydrogenase [NAD(+)], cytoplasmic (Gpd1, Q5DTS5); 1-Acyl-sn-glycerol-3-phosphate acyltransferase epsilon (Agpat5, Q9D1E8); 1-acyl-sn-glycerol-3-phosphate acyltransferase epsilon (Agpat5, Q8CGN6); Phosphatidate cytidylyltransferase 2 (Cds2, Q99L43); Phosphatidate cytidylyltransferase 2 (Cds2, Q6NSU1); CDP-diacylglycerol--glycerol-3-phosphate 3-phosphatidyltransferase, mitochondrial (Pgs1, Q8BHF7); CDP-diacylglycerol--glycerol-3-phosphate 3-phosphatidyltransferase, mitochondrial (Pgs1, Q8R4R7); Phosphatidylglycerophosphatase and protein-tyrosine phosphatase 1 (Ptpmt1, Q66GT5); Phosphatidylglycerophosphatase and protein-tyrosine phosphatase 1 (Ptpmt1, Q9D622); Glycerol-3-phosphate acyltransferase; Cardiolipin synthase

## Genes in the diagram
Gpam, Crls1

## Metabolites
Coenzyme A; Cytidine monophosphate; Cytidine triphosphate; Dihydroxyacetone phosphate; Glycerol 3-phosphate; Hydrogen Ion; NAD; NADH; PG(16:0/16:0); Phosphate; Pyrophosphate; Tridecanoyl-CoA; Water

## References
PMID 3027100, PMID 3755721, PMID 3015943, PMID 1721057, PMID 16682971, PMID 16141072